Respiration in Lactobacillus delbrueckii subsp bulgaricus ATCC 11842
Subsystem of AGORA2 Lactobacillus delbrueckii subsp bulgaricus ATCC 11842, a genome-scale metabolic model of Lactobacillus delbrueckii subsp bulgaricus ATCC 11842, version 2.01. It holds 4 reactions and 9 genes.
Reactions are grouped by the subsystem they have in other AGORA2 strains.

1. ATP synthase (four protons for one ATP), EC 3.6.3.14
   ADP [cytoplasm] + 4 H+ [extracellular] + phosphate [cytoplasm] -> ATP [cytoplasm] + H2O [cytoplasm] + 3 H+ [cytoplasm]
   Genes: 390333.10.peg.657 and 390333.10.peg.659 and 390333.10.peg.658 and 390333.10.peg.662 and 390333.10.peg.661 and 390333.10.peg.660 and 390333.10.peg.656 and 390333.10.peg.663

2. NADH dehydrogenase (menaquinone-8 & 0 protons), EC 1.6.5.3
   H+ + Menaquinone 8 + NADH -> Menaquinol 8 + NAD+  (cytoplasm)
   Genes: 390333.10.peg.1877

3. NADH dehydrogenase (ubiquinone-8 ), EC 1.6.5.3
   H+ + NADH + Ubiquinone-8 -> NAD+ + Ubiquinol-8  (cytoplasm)
   Genes: 390333.10.peg.1877

4. NADH dehydrogenase (demethylmenaquinone-8 & 0 protons), EC 1.6.5.3
   2-Demethylmenaquinone 8 + H+ + NADH -> 2-Demethylmenaquinol 8 + NAD+  (cytoplasm)
   Genes: 390333.10.peg.1877